One subsystem of RA3 (SystemsBioinformatics/pub-data), a genome-scale metabolic model of Pseudomonas putida KT2440: 14 reactions and 16 genes.

reaction | equation | compartment | EC | gene rule | PMID
D-mannose 6-phosphate 1,6-phosphomutase | D-Mannose 6-phosphate ⇌ D-Mannose 1-phosphate | system | 5.4.2.8 | PP_1777 or PP_5288 | -
GTP:alpha-D-mannose-1-phosphate guanylyltransferase | GTP + D-Mannose 1-phosphate ⇌ Diphosphate + GDP-mannose | system | 2.7.7.13 | PP_1277 or PP_1776 | -
GDP-D-mannose:NAD+ 6-oxidoreductase | H2O + 2 NAD+ + GDP-mannose → 2 NADH + 2 H+ + GDP-D-mannuronate | system | 1.1.1.132 | PP_1288 | -
GDP-alpha-D-mannose 4,6-hydro-lyase (GDP-4-dehydro-alpha-D-rhamnose-forming); | GDP-mannose ⇌ H2O + GDP-4-dehydro-6-deoxy-D-mannose | system | 4.2.1.47 | PP_1799 | -
GDP-6-deoxy-D-mannose:NAD+ 4-oxidoreductase | NAD+ + GDP-6-deoxy-D-mannose ⇌ NADH + H+ + GDP-4-dehydro-6-deoxy-D-mannose | system | 1.1.1.187, 1.1.1.281 | PP_1800 | -
GDP-6-deoxy-D-mannose:NADP+ 4-oxidoreductase | NADP+ + GDP-6-deoxy-D-mannose ⇌ NADPH + H+ + GDP-4-dehydro-6-deoxy-D-mannose | system | 1.1.1.187, 1.1.1.281 | PP_1800 | -
D-mannose-6-phosphate aldose-ketose-isomerase | D-Mannose 6-phosphate ⇌ beta-D-Fructose 6-phosphate | system | 5.3.1.8 | PP_1277 or PP_1776 | -
D-Sorbitol:(acceptor) 1-oxidoreductase | L-Sorbose + FADH2 → FAD + D-Sorbitol | system | 1.1.99.21 | PP_3382 or PP_3623 | -
protein-N(pi)-phosphohistidine:D-fructose 1-phosphotransferase | D-Fructose + Protein N(pi)-phospho-L-histidine ⇌ Protein histidine + D-Fructose 1-phosphate | system | 2.7.1.202 | PP_0793 or PP_0795 | -
ATP:D-fructose-1-phosphate 6-phosphotransferase | ATP + D-Fructose 1-phosphate → ADP + beta-D-Fructose 1,6-bisphosphate | system | 2.7.1.56 | PP_0794 | -
D-fructose 1-phosphate D-glyceraldehyde-3-phosphate-lyase | D-Fructose 1-phosphate ⇌ Glycerone phosphate + D-Glyceraldehyde | system | 4.1.2.13 | PP_4960 | -
L-fuconate hydro-lyase | L-Fuconate ⇌ H2O + 2-Dehydro-3-deoxy-L-fuconate | system | 4.2.1.68 | PP_2831 | -
R10690 | NAD+ + 2-Dehydro-3-deoxy-L-fuconate ⇌ NADH + H+ + 2,4-Diketo-3-deoxy-L-fuconate | system | 1.1.1.- | PP_1953 | -
Poly(beta-D-mannuronate) C5-epimerase | (beta-D-Mannuronate)n → (Alginate)n | system | 5.1.3.37 | PP_1283 | -

Genes: PP_1288, PP_1277, PP_1776, PP_1799, PP_1777, PP_5288, PP_0794, PP_4960, PP_3382, PP_3623, PP_0793, PP_0795, PP_1800, PP_2831, PP_1283, PP_1953

Subsystem: Fructose and mannose metabolism